Glycerophospholipid metabolism in Saccharomyces cerevisiae S288C (part 2 of 3)
Subsystem of The Consensus Genome-Scale Metabolic Model of Yeast (hongzhonglu/digital_cell_course), a genome-scale metabolic model of Saccharomyces cerevisiae S288C. It holds 334 reactions and 21 genes.

reaction | equation | compartment | EC | gene rule | PMID
MLCL (2-16:1, 3-16:0, 4-16:1):PC (1-18:0, 2-16:1) acyltransferase, mitochondrial membrane | monolysocardiolipin (2-16:1, 3-16:0, 4-16:1) + phosphatidylcholine (1-18:0, 2-16:1) ⇌ cardiolipin (1-16:1, 2-16:1, 3-16:0, 4-16:1) + 1-acylglycerophosphocholine (18:0) | mitochondrial membrane | 2.3.1.23 | TAZ1 | 22345606
MLCL (2-16:1, 3-16:0, 4-16:1):PC (1-18:1, 2-16:1) acyltransferase, mitochondrial membrane | monolysocardiolipin (2-16:1, 3-16:0, 4-16:1) + phosphatidylcholine (1-18:1, 2-16:1) ⇌ cardiolipin (1-16:1, 2-16:1, 3-16:0, 4-16:1) + 1-acylglycerophosphocholine (18:1) | mitochondrial membrane | 2.3.1.23 | TAZ1 | 22345606
MLCL (2-16:1, 3-16:0, 4-16:1):PC (1-18:1, 2-18:1) acyltransferase, mitochondrial membrane | monolysocardiolipin (2-16:1, 3-16:0, 4-16:1) + phosphatidylcholine (1-18:1, 2-18:1) ⇌ cardiolipin (1-18:1, 2-16:1, 3-16:0, 4-16:1) + 1-acylglycerophosphocholine (18:1) | mitochondrial membrane | 2.3.1.23 | TAZ1 | 22345606
MLCL (2-16:1, 3-16:0, 4-16:1):PC (1-16:0, 2-18:1) acyltransferase, mitochondrial membrane | monolysocardiolipin (2-16:1, 3-16:0, 4-16:1) + phosphatidylcholine (1-16:0, 2-18:1) ⇌ cardiolipin (1-18:1, 2-16:1, 3-16:0, 4-16:1) + 1-acylglycerophosphocholine (16:0) | mitochondrial membrane | 2.3.1.23 | TAZ1 | 22345606
MLCL (2-16:1, 3-16:0, 4-16:1):PC (1-16:1, 2-18:1) acyltransferase, mitochondrial membrane | monolysocardiolipin (2-16:1, 3-16:0, 4-16:1) + phosphatidylcholine (1-16:1, 2-18:1) ⇌ cardiolipin (1-18:1, 2-16:1, 3-16:0, 4-16:1) + 1-acylglycerophosphocholine (16:1) | mitochondrial membrane | 2.3.1.23 | TAZ1 | 22345606
MLCL (2-16:1, 3-16:0, 4-16:1):PC (1-18:0, 2-18:1) acyltransferase, mitochondrial membrane | monolysocardiolipin (2-16:1, 3-16:0, 4-16:1) + phosphatidylcholine (1-18:0, 2-18:1) ⇌ cardiolipin (1-18:1, 2-16:1, 3-16:0, 4-16:1) + 1-acylglycerophosphocholine (18:0) | mitochondrial membrane | 2.3.1.23 | TAZ1 | 22345606
MLCL (2-16:1, 3-16:1, 4-16:1):PC (1-18:0, 2-16:1) acyltransferase, mitochondrial membrane | monolysocardiolipin (2-16:1, 3-16:1, 4-16:1) + phosphatidylcholine (1-18:0, 2-16:1) ⇌ cardiolipin (1-16:1, 2-16:1, 3-16:1, 4-16:1) + 1-acylglycerophosphocholine (18:0) | mitochondrial membrane | 2.3.1.23 | TAZ1 | 22345606
MLCL (2-16:1, 3-16:1, 4-16:1):PC (1-16:0, 2-16:1) acyltransferase, mitochondrial membrane | monolysocardiolipin (2-16:1, 3-16:1, 4-16:1) + phosphatidylcholine (1-16:0, 2-16:1) ⇌ cardiolipin (1-16:1, 2-16:1, 3-16:1, 4-16:1) + 1-acylglycerophosphocholine (16:0) | mitochondrial membrane | 2.3.1.23 | TAZ1 | 22345606
MLCL (2-16:1, 3-16:1, 4-16:1):PC (1-16:1, 2-16:1) acyltransferase, mitochondrial membrane | monolysocardiolipin (2-16:1, 3-16:1, 4-16:1) + phosphatidylcholine (1-16:1, 2-16:1) ⇌ cardiolipin (1-16:1, 2-16:1, 3-16:1, 4-16:1) + 1-acylglycerophosphocholine (16:1) | mitochondrial membrane | 2.3.1.23 | TAZ1 | 22345606
MLCL (2-16:1, 3-16:1, 4-16:1):PC (1-18:1, 2-16:1) acyltransferase, mitochondrial membrane | monolysocardiolipin (2-16:1, 3-16:1, 4-16:1) + phosphatidylcholine (1-18:1, 2-16:1) ⇌ cardiolipin (1-16:1, 2-16:1, 3-16:1, 4-16:1) + 1-acylglycerophosphocholine (18:1) | mitochondrial membrane | 2.3.1.23 | TAZ1 | 22345606
MLCL (1-16:1, 2-16:1, 4-16:1):PC (1-16:0, 2-16:1) acyltransferase, mitochondrial membrane | monolysocardiolipin (1-16:1, 2-16:1, 4-16:1) + phosphatidylcholine (1-16:0, 2-16:1) ⇌ cardiolipin (1-16:1, 2-16:1, 3-16:1, 4-16:1) + 1-acylglycerophosphocholine (16:0) | mitochondrial membrane | 2.3.1.23 | TAZ1 | 22345606
MLCL (1-16:1, 2-16:1, 4-16:1):PC (1-16:1, 2-16:1) acyltransferase, mitochondrial membrane | monolysocardiolipin (1-16:1, 2-16:1, 4-16:1) + phosphatidylcholine (1-16:1, 2-16:1) ⇌ cardiolipin (1-16:1, 2-16:1, 3-16:1, 4-16:1) + 1-acylglycerophosphocholine (16:1) | mitochondrial membrane | 2.3.1.23 | TAZ1 | 22345606
MLCL (1-16:1, 2-16:1, 4-16:1):PC (1-18:0, 2-16:1) acyltransferase, mitochondrial membrane | monolysocardiolipin (1-16:1, 2-16:1, 4-16:1) + phosphatidylcholine (1-18:0, 2-16:1) ⇌ cardiolipin (1-16:1, 2-16:1, 3-16:1, 4-16:1) + 1-acylglycerophosphocholine (18:0) | mitochondrial membrane | 2.3.1.23 | TAZ1 | 22345606
MLCL (1-16:1, 2-16:1, 4-16:1):PC (1-18:1, 2-16:1) acyltransferase, mitochondrial membrane | monolysocardiolipin (1-16:1, 2-16:1, 4-16:1) + phosphatidylcholine (1-18:1, 2-16:1) ⇌ cardiolipin (1-16:1, 2-16:1, 3-16:1, 4-16:1) + 1-acylglycerophosphocholine (18:1) | mitochondrial membrane | 2.3.1.23 | TAZ1 | 22345606
MLCL (2-16:1, 3-16:1, 4-16:1):PC (1-18:1, 2-18:1) acyltransferase, mitochondrial membrane | monolysocardiolipin (2-16:1, 3-16:1, 4-16:1) + phosphatidylcholine (1-18:1, 2-18:1) ⇌ cardiolipin (1-18:1, 2-16:1, 3-16:1, 4-16:1) + 1-acylglycerophosphocholine (18:1) | mitochondrial membrane | 2.3.1.23 | TAZ1 | 22345606
MLCL (2-16:1, 3-16:1, 4-16:1):PC (1-16:0, 2-18:1) acyltransferase, mitochondrial membrane | monolysocardiolipin (2-16:1, 3-16:1, 4-16:1) + phosphatidylcholine (1-16:0, 2-18:1) ⇌ cardiolipin (1-18:1, 2-16:1, 3-16:1, 4-16:1) + 1-acylglycerophosphocholine (16:0) | mitochondrial membrane | 2.3.1.23 | TAZ1 | 22345606
MLCL (2-16:1, 3-16:1, 4-16:1):PC (1-16:1, 2-18:1) acyltransferase, mitochondrial membrane | monolysocardiolipin (2-16:1, 3-16:1, 4-16:1) + phosphatidylcholine (1-16:1, 2-18:1) ⇌ cardiolipin (1-18:1, 2-16:1, 3-16:1, 4-16:1) + 1-acylglycerophosphocholine (16:1) | mitochondrial membrane | 2.3.1.23 | TAZ1 | 22345606
MLCL (2-16:1, 3-16:1, 4-16:1):PC (1-18:0, 2-18:1) acyltransferase, mitochondrial membrane | monolysocardiolipin (2-16:1, 3-16:1, 4-16:1) + phosphatidylcholine (1-18:0, 2-18:1) ⇌ cardiolipin (1-18:1, 2-16:1, 3-16:1, 4-16:1) + 1-acylglycerophosphocholine (18:0) | mitochondrial membrane | 2.3.1.23 | TAZ1 | 22345606
MLCL (1-18:1, 2-16:1, 4-16:1):PC (1-16:0, 2-16:1) acyltransferase, mitochondrial membrane | monolysocardiolipin (1-18:1, 2-16:1, 4-16:1) + phosphatidylcholine (1-16:0, 2-16:1) ⇌ cardiolipin (1-18:1, 2-16:1, 3-16:1, 4-16:1) + 1-acylglycerophosphocholine (16:0) | mitochondrial membrane | 2.3.1.23 | TAZ1 | 22345606
MLCL (1-18:1, 2-16:1, 4-16:1):PC (1-16:1, 2-16:1) acyltransferase, mitochondrial membrane | monolysocardiolipin (1-18:1, 2-16:1, 4-16:1) + phosphatidylcholine (1-16:1, 2-16:1) ⇌ cardiolipin (1-18:1, 2-16:1, 3-16:1, 4-16:1) + 1-acylglycerophosphocholine (16:1) | mitochondrial membrane | 2.3.1.23 | TAZ1 | 22345606
MLCL (1-18:1, 2-16:1, 4-16:1):PC (1-18:0, 2-16:1) acyltransferase, mitochondrial membrane | monolysocardiolipin (1-18:1, 2-16:1, 4-16:1) + phosphatidylcholine (1-18:0, 2-16:1) ⇌ cardiolipin (1-18:1, 2-16:1, 3-16:1, 4-16:1) + 1-acylglycerophosphocholine (18:0) | mitochondrial membrane | 2.3.1.23 | TAZ1 | 22345606
MLCL (1-18:1, 2-16:1, 4-16:1):PC (1-18:1, 2-16:1) acyltransferase, mitochondrial membrane | monolysocardiolipin (1-18:1, 2-16:1, 4-16:1) + phosphatidylcholine (1-18:1, 2-16:1) ⇌ cardiolipin (1-18:1, 2-16:1, 3-16:1, 4-16:1) + 1-acylglycerophosphocholine (18:1) | mitochondrial membrane | 2.3.1.23 | TAZ1 | 22345606
MLCL (2-16:1, 3-18:0, 4-16:1):PC (1-18:1, 2-16:1) acyltransferase, mitochondrial membrane | monolysocardiolipin (2-16:1, 3-18:0, 4-16:1) + phosphatidylcholine (1-18:1, 2-16:1) ⇌ cardiolipin (1-16:1, 2-16:1, 3-18:0, 4-16:1) + 1-acylglycerophosphocholine (18:1) | mitochondrial membrane | 2.3.1.23 | TAZ1 | 22345606
MLCL (2-16:1, 3-18:0, 4-16:1):PC (1-16:0, 2-16:1) acyltransferase, mitochondrial membrane | monolysocardiolipin (2-16:1, 3-18:0, 4-16:1) + phosphatidylcholine (1-16:0, 2-16:1) ⇌ cardiolipin (1-16:1, 2-16:1, 3-18:0, 4-16:1) + 1-acylglycerophosphocholine (16:0) | mitochondrial membrane | 2.3.1.23 | TAZ1 | 22345606
MLCL (2-16:1, 3-18:0, 4-16:1):PC (1-16:1, 2-16:1) acyltransferase, mitochondrial membrane | monolysocardiolipin (2-16:1, 3-18:0, 4-16:1) + phosphatidylcholine (1-16:1, 2-16:1) ⇌ cardiolipin (1-16:1, 2-16:1, 3-18:0, 4-16:1) + 1-acylglycerophosphocholine (16:1) | mitochondrial membrane | 2.3.1.23 | TAZ1 | 22345606
MLCL (2-16:1, 3-18:0, 4-16:1):PC (1-18:0, 2-16:1) acyltransferase, mitochondrial membrane | monolysocardiolipin (2-16:1, 3-18:0, 4-16:1) + phosphatidylcholine (1-18:0, 2-16:1) ⇌ cardiolipin (1-16:1, 2-16:1, 3-18:0, 4-16:1) + 1-acylglycerophosphocholine (18:0) | mitochondrial membrane | 2.3.1.23 | TAZ1 | 22345606
MLCL (2-16:1, 3-18:0, 4-16:1):PC (1-18:0, 2-18:1) acyltransferase, mitochondrial membrane | monolysocardiolipin (2-16:1, 3-18:0, 4-16:1) + phosphatidylcholine (1-18:0, 2-18:1) ⇌ cardiolipin (1-18:1, 2-16:1, 3-18:0, 4-16:1) + 1-acylglycerophosphocholine (18:0) | mitochondrial membrane | 2.3.1.23 | TAZ1 | 22345606
MLCL (2-16:1, 3-18:0, 4-16:1):PC (1-16:0, 2-18:1) acyltransferase, mitochondrial membrane | monolysocardiolipin (2-16:1, 3-18:0, 4-16:1) + phosphatidylcholine (1-16:0, 2-18:1) ⇌ cardiolipin (1-18:1, 2-16:1, 3-18:0, 4-16:1) + 1-acylglycerophosphocholine (16:0) | mitochondrial membrane | 2.3.1.23 | TAZ1 | 22345606
MLCL (2-16:1, 3-18:0, 4-16:1):PC (1-16:1, 2-18:1) acyltransferase, mitochondrial membrane | monolysocardiolipin (2-16:1, 3-18:0, 4-16:1) + phosphatidylcholine (1-16:1, 2-18:1) ⇌ cardiolipin (1-18:1, 2-16:1, 3-18:0, 4-16:1) + 1-acylglycerophosphocholine (16:1) | mitochondrial membrane | 2.3.1.23 | TAZ1 | 22345606
MLCL (2-16:1, 3-18:0, 4-16:1):PC (1-18:1, 2-18:1) acyltransferase, mitochondrial membrane | monolysocardiolipin (2-16:1, 3-18:0, 4-16:1) + phosphatidylcholine (1-18:1, 2-18:1) ⇌ cardiolipin (1-18:1, 2-16:1, 3-18:0, 4-16:1) + 1-acylglycerophosphocholine (18:1) | mitochondrial membrane | 2.3.1.23 | TAZ1 | 22345606
MLCL (2-16:1, 3-18:1, 4-16:1):PC (1-18:1, 2-16:1) acyltransferase, mitochondrial membrane | monolysocardiolipin (2-16:1, 3-18:1, 4-16:1) + phosphatidylcholine (1-18:1, 2-16:1) ⇌ cardiolipin (1-16:1, 2-16:1, 3-18:1, 4-16:1) + 1-acylglycerophosphocholine (18:1) | mitochondrial membrane | 2.3.1.23 | TAZ1 | 22345606
MLCL (2-16:1, 3-18:1, 4-16:1):PC (1-16:0, 2-16:1) acyltransferase, mitochondrial membrane | monolysocardiolipin (2-16:1, 3-18:1, 4-16:1) + phosphatidylcholine (1-16:0, 2-16:1) ⇌ cardiolipin (1-16:1, 2-16:1, 3-18:1, 4-16:1) + 1-acylglycerophosphocholine (16:0) | mitochondrial membrane | 2.3.1.23 | TAZ1 | 22345606
MLCL (2-16:1, 3-18:1, 4-16:1):PC (1-16:1, 2-16:1) acyltransferase, mitochondrial membrane | monolysocardiolipin (2-16:1, 3-18:1, 4-16:1) + phosphatidylcholine (1-16:1, 2-16:1) ⇌ cardiolipin (1-16:1, 2-16:1, 3-18:1, 4-16:1) + 1-acylglycerophosphocholine (16:1) | mitochondrial membrane | 2.3.1.23 | TAZ1 | 22345606
MLCL (2-16:1, 3-18:1, 4-16:1):PC (1-18:0, 2-16:1) acyltransferase, mitochondrial membrane | monolysocardiolipin (2-16:1, 3-18:1, 4-16:1) + phosphatidylcholine (1-18:0, 2-16:1) ⇌ cardiolipin (1-16:1, 2-16:1, 3-18:1, 4-16:1) + 1-acylglycerophosphocholine (18:0) | mitochondrial membrane | 2.3.1.23 | TAZ1 | 22345606
MLCL (1-16:1, 2-16:1, 4-16:1):PC (1-16:0, 2-18:1) acyltransferase, mitochondrial membrane | monolysocardiolipin (1-16:1, 2-16:1, 4-16:1) + phosphatidylcholine (1-16:0, 2-18:1) ⇌ cardiolipin (1-16:1, 2-16:1, 3-18:1, 4-16:1) + 1-acylglycerophosphocholine (16:0) | mitochondrial membrane | 2.3.1.23 | TAZ1 | 22345606
MLCL (1-16:1, 2-16:1, 4-16:1):PC (1-16:1, 2-18:1) acyltransferase, mitochondrial membrane | monolysocardiolipin (1-16:1, 2-16:1, 4-16:1) + phosphatidylcholine (1-16:1, 2-18:1) ⇌ cardiolipin (1-16:1, 2-16:1, 3-18:1, 4-16:1) + 1-acylglycerophosphocholine (16:1) | mitochondrial membrane | 2.3.1.23 | TAZ1 | 22345606
MLCL (1-16:1, 2-16:1, 4-16:1):PC (1-18:0, 2-18:1) acyltransferase, mitochondrial membrane | monolysocardiolipin (1-16:1, 2-16:1, 4-16:1) + phosphatidylcholine (1-18:0, 2-18:1) ⇌ cardiolipin (1-16:1, 2-16:1, 3-18:1, 4-16:1) + 1-acylglycerophosphocholine (18:0) | mitochondrial membrane | 2.3.1.23 | TAZ1 | 22345606
MLCL (1-16:1, 2-16:1, 4-16:1):PC (1-18:1, 2-18:1) acyltransferase, mitochondrial membrane | monolysocardiolipin (1-16:1, 2-16:1, 4-16:1) + phosphatidylcholine (1-18:1, 2-18:1) ⇌ cardiolipin (1-16:1, 2-16:1, 3-18:1, 4-16:1) + 1-acylglycerophosphocholine (18:1) | mitochondrial membrane | 2.3.1.23 | TAZ1 | 22345606
MLCL (2-16:1, 3-18:1, 4-16:1):PC (1-18:1, 2-18:1) acyltransferase, mitochondrial membrane | monolysocardiolipin (2-16:1, 3-18:1, 4-16:1) + phosphatidylcholine (1-18:1, 2-18:1) ⇌ cardiolipin (1-18:1, 2-16:1, 3-18:1, 4-16:1) + 1-acylglycerophosphocholine (18:1) | mitochondrial membrane | 2.3.1.23 | TAZ1 | 22345606
MLCL (2-16:1, 3-18:1, 4-16:1):PC (1-16:0, 2-18:1) acyltransferase, mitochondrial membrane | monolysocardiolipin (2-16:1, 3-18:1, 4-16:1) + phosphatidylcholine (1-16:0, 2-18:1) ⇌ cardiolipin (1-18:1, 2-16:1, 3-18:1, 4-16:1) + 1-acylglycerophosphocholine (16:0) | mitochondrial membrane | 2.3.1.23 | TAZ1 | 22345606
MLCL (2-16:1, 3-18:1, 4-16:1):PC (1-16:1, 2-18:1) acyltransferase, mitochondrial membrane | monolysocardiolipin (2-16:1, 3-18:1, 4-16:1) + phosphatidylcholine (1-16:1, 2-18:1) ⇌ cardiolipin (1-18:1, 2-16:1, 3-18:1, 4-16:1) + 1-acylglycerophosphocholine (16:1) | mitochondrial membrane | 2.3.1.23 | TAZ1 | 22345606
MLCL (2-16:1, 3-18:1, 4-16:1):PC (1-18:0, 2-18:1) acyltransferase, mitochondrial membrane | monolysocardiolipin (2-16:1, 3-18:1, 4-16:1) + phosphatidylcholine (1-18:0, 2-18:1) ⇌ cardiolipin (1-18:1, 2-16:1, 3-18:1, 4-16:1) + 1-acylglycerophosphocholine (18:0) | mitochondrial membrane | 2.3.1.23 | TAZ1 | 22345606
MLCL (1-18:1, 2-16:1, 4-16:1):PC (1-16:0, 2-18:1) acyltransferase, mitochondrial membrane | monolysocardiolipin (1-18:1, 2-16:1, 4-16:1) + phosphatidylcholine (1-16:0, 2-18:1) ⇌ cardiolipin (1-18:1, 2-16:1, 3-18:1, 4-16:1) + 1-acylglycerophosphocholine (16:0) | mitochondrial membrane | 2.3.1.23 | TAZ1 | 22345606
MLCL (1-18:1, 2-16:1, 4-16:1):PC (1-16:1, 2-18:1) acyltransferase, mitochondrial membrane | monolysocardiolipin (1-18:1, 2-16:1, 4-16:1) + phosphatidylcholine (1-16:1, 2-18:1) ⇌ cardiolipin (1-18:1, 2-16:1, 3-18:1, 4-16:1) + 1-acylglycerophosphocholine (16:1) | mitochondrial membrane | 2.3.1.23 | TAZ1 | 22345606
MLCL (1-18:1, 2-16:1, 4-16:1):PC (1-18:0, 2-18:1) acyltransferase, mitochondrial membrane | monolysocardiolipin (1-18:1, 2-16:1, 4-16:1) + phosphatidylcholine (1-18:0, 2-18:1) ⇌ cardiolipin (1-18:1, 2-16:1, 3-18:1, 4-16:1) + 1-acylglycerophosphocholine (18:0) | mitochondrial membrane | 2.3.1.23 | TAZ1 | 22345606
MLCL (1-18:1, 2-16:1, 4-16:1):PC (1-18:1, 2-18:1) acyltransferase, mitochondrial membrane | monolysocardiolipin (1-18:1, 2-16:1, 4-16:1) + phosphatidylcholine (1-18:1, 2-18:1) ⇌ cardiolipin (1-18:1, 2-16:1, 3-18:1, 4-16:1) + 1-acylglycerophosphocholine (18:1) | mitochondrial membrane | 2.3.1.23 | TAZ1 | 22345606
MLCL (2-16:1, 3-16:0, 4-18:1):PC (1-18:1, 2-16:1) acyltransferase, mitochondrial membrane | monolysocardiolipin (2-16:1, 3-16:0, 4-18:1) + phosphatidylcholine (1-18:1, 2-16:1) ⇌ cardiolipin (1-16:1, 2-16:1, 3-16:0, 4-18:1) + 1-acylglycerophosphocholine (18:1) | mitochondrial membrane | 2.3.1.23 | TAZ1 | 22345606
MLCL (2-16:1, 3-16:0, 4-18:1):PC (1-16:0, 2-16:1) acyltransferase, mitochondrial membrane | monolysocardiolipin (2-16:1, 3-16:0, 4-18:1) + phosphatidylcholine (1-16:0, 2-16:1) ⇌ cardiolipin (1-16:1, 2-16:1, 3-16:0, 4-18:1) + 1-acylglycerophosphocholine (16:0) | mitochondrial membrane | 2.3.1.23 | TAZ1 | 22345606
MLCL (2-16:1, 3-16:0, 4-18:1):PC (1-16:1, 2-16:1) acyltransferase, mitochondrial membrane | monolysocardiolipin (2-16:1, 3-16:0, 4-18:1) + phosphatidylcholine (1-16:1, 2-16:1) ⇌ cardiolipin (1-16:1, 2-16:1, 3-16:0, 4-18:1) + 1-acylglycerophosphocholine (16:1) | mitochondrial membrane | 2.3.1.23 | TAZ1 | 22345606
MLCL (2-16:1, 3-16:0, 4-18:1):PC (1-18:0, 2-16:1) acyltransferase, mitochondrial membrane | monolysocardiolipin (2-16:1, 3-16:0, 4-18:1) + phosphatidylcholine (1-18:0, 2-16:1) ⇌ cardiolipin (1-16:1, 2-16:1, 3-16:0, 4-18:1) + 1-acylglycerophosphocholine (18:0) | mitochondrial membrane | 2.3.1.23 | TAZ1 | 22345606
MLCL (2-16:1, 3-16:0, 4-18:1):PC (1-18:0, 2-18:1) acyltransferase, mitochondrial membrane | monolysocardiolipin (2-16:1, 3-16:0, 4-18:1) + phosphatidylcholine (1-18:0, 2-18:1) ⇌ cardiolipin (1-18:1, 2-16:1, 3-16:0, 4-18:1) + 1-acylglycerophosphocholine (18:0) | mitochondrial membrane | 2.3.1.23 | TAZ1 | 22345606
MLCL (2-16:1, 3-16:0, 4-18:1):PC (1-16:0, 2-18:1) acyltransferase, mitochondrial membrane | monolysocardiolipin (2-16:1, 3-16:0, 4-18:1) + phosphatidylcholine (1-16:0, 2-18:1) ⇌ cardiolipin (1-18:1, 2-16:1, 3-16:0, 4-18:1) + 1-acylglycerophosphocholine (16:0) | mitochondrial membrane | 2.3.1.23 | TAZ1 | 22345606
MLCL (2-16:1, 3-16:0, 4-18:1):PC (1-16:1, 2-18:1) acyltransferase, mitochondrial membrane | monolysocardiolipin (2-16:1, 3-16:0, 4-18:1) + phosphatidylcholine (1-16:1, 2-18:1) ⇌ cardiolipin (1-18:1, 2-16:1, 3-16:0, 4-18:1) + 1-acylglycerophosphocholine (16:1) | mitochondrial membrane | 2.3.1.23 | TAZ1 | 22345606
MLCL (2-16:1, 3-16:0, 4-18:1):PC (1-18:1, 2-18:1) acyltransferase, mitochondrial membrane | monolysocardiolipin (2-16:1, 3-16:0, 4-18:1) + phosphatidylcholine (1-18:1, 2-18:1) ⇌ cardiolipin (1-18:1, 2-16:1, 3-16:0, 4-18:1) + 1-acylglycerophosphocholine (18:1) | mitochondrial membrane | 2.3.1.23 | TAZ1 | 22345606
MLCL (2-16:1, 3-16:1, 4-18:1):PC (1-18:1, 2-16:1) acyltransferase, mitochondrial membrane | monolysocardiolipin (2-16:1, 3-16:1, 4-18:1) + phosphatidylcholine (1-18:1, 2-16:1) ⇌ cardiolipin (1-16:1, 2-16:1, 3-16:1, 4-18:1) + 1-acylglycerophosphocholine (18:1) | mitochondrial membrane | 2.3.1.23 | TAZ1 | 22345606
MLCL (2-16:1, 3-16:1, 4-18:1):PC (1-16:0, 2-16:1) acyltransferase, mitochondrial membrane | monolysocardiolipin (2-16:1, 3-16:1, 4-18:1) + phosphatidylcholine (1-16:0, 2-16:1) ⇌ cardiolipin (1-16:1, 2-16:1, 3-16:1, 4-18:1) + 1-acylglycerophosphocholine (16:0) | mitochondrial membrane | 2.3.1.23 | TAZ1 | 22345606
MLCL (2-16:1, 3-16:1, 4-18:1):PC (1-16:1, 2-16:1) acyltransferase, mitochondrial membrane | monolysocardiolipin (2-16:1, 3-16:1, 4-18:1) + phosphatidylcholine (1-16:1, 2-16:1) ⇌ cardiolipin (1-16:1, 2-16:1, 3-16:1, 4-18:1) + 1-acylglycerophosphocholine (16:1) | mitochondrial membrane | 2.3.1.23 | TAZ1 | 22345606
MLCL (2-16:1, 3-16:1, 4-18:1):PC (1-18:0, 2-16:1) acyltransferase, mitochondrial membrane | monolysocardiolipin (2-16:1, 3-16:1, 4-18:1) + phosphatidylcholine (1-18:0, 2-16:1) ⇌ cardiolipin (1-16:1, 2-16:1, 3-16:1, 4-18:1) + 1-acylglycerophosphocholine (18:0) | mitochondrial membrane | 2.3.1.23 | TAZ1 | 22345606
MLCL (1-16:1, 2-16:1, 4-18:1):PC (1-16:0, 2-16:1) acyltransferase, mitochondrial membrane | monolysocardiolipin (1-16:1, 2-16:1, 4-18:1) + phosphatidylcholine (1-16:0, 2-16:1) ⇌ cardiolipin (1-16:1, 2-16:1, 3-16:1, 4-18:1) + 1-acylglycerophosphocholine (16:0) | mitochondrial membrane | 2.3.1.23 | TAZ1 | 22345606
MLCL (1-16:1, 2-16:1, 4-18:1):PC (1-16:1, 2-16:1) acyltransferase, mitochondrial membrane | monolysocardiolipin (1-16:1, 2-16:1, 4-18:1) + phosphatidylcholine (1-16:1, 2-16:1) ⇌ cardiolipin (1-16:1, 2-16:1, 3-16:1, 4-18:1) + 1-acylglycerophosphocholine (16:1) | mitochondrial membrane | 2.3.1.23 | TAZ1 | 22345606
MLCL (1-16:1, 2-16:1, 4-18:1):PC (1-18:0, 2-16:1) acyltransferase, mitochondrial membrane | monolysocardiolipin (1-16:1, 2-16:1, 4-18:1) + phosphatidylcholine (1-18:0, 2-16:1) ⇌ cardiolipin (1-16:1, 2-16:1, 3-16:1, 4-18:1) + 1-acylglycerophosphocholine (18:0) | mitochondrial membrane | 2.3.1.23 | TAZ1 | 22345606
MLCL (1-16:1, 2-16:1, 4-18:1):PC (1-18:1, 2-16:1) acyltransferase, mitochondrial membrane | monolysocardiolipin (1-16:1, 2-16:1, 4-18:1) + phosphatidylcholine (1-18:1, 2-16:1) ⇌ cardiolipin (1-16:1, 2-16:1, 3-16:1, 4-18:1) + 1-acylglycerophosphocholine (18:1) | mitochondrial membrane | 2.3.1.23 | TAZ1 | 22345606
MLCL (2-16:1, 3-16:1, 4-18:1):PC (1-18:1, 2-18:1) acyltransferase, mitochondrial membrane | monolysocardiolipin (2-16:1, 3-16:1, 4-18:1) + phosphatidylcholine (1-18:1, 2-18:1) ⇌ cardiolipin (1-18:1, 2-16:1, 3-16:1, 4-18:1) + 1-acylglycerophosphocholine (18:1) | mitochondrial membrane | 2.3.1.23 | TAZ1 | 22345606
MLCL (2-16:1, 3-16:1, 4-18:1):PC (1-16:0, 2-18:1) acyltransferase, mitochondrial membrane | monolysocardiolipin (2-16:1, 3-16:1, 4-18:1) + phosphatidylcholine (1-16:0, 2-18:1) ⇌ cardiolipin (1-18:1, 2-16:1, 3-16:1, 4-18:1) + 1-acylglycerophosphocholine (16:0) | mitochondrial membrane | 2.3.1.23 | TAZ1 | 22345606
MLCL (2-16:1, 3-16:1, 4-18:1):PC (1-16:1, 2-18:1) acyltransferase, mitochondrial membrane | monolysocardiolipin (2-16:1, 3-16:1, 4-18:1) + phosphatidylcholine (1-16:1, 2-18:1) ⇌ cardiolipin (1-18:1, 2-16:1, 3-16:1, 4-18:1) + 1-acylglycerophosphocholine (16:1) | mitochondrial membrane | 2.3.1.23 | TAZ1 | 22345606
MLCL (2-16:1, 3-16:1, 4-18:1):PC (1-18:0, 2-18:1) acyltransferase, mitochondrial membrane | monolysocardiolipin (2-16:1, 3-16:1, 4-18:1) + phosphatidylcholine (1-18:0, 2-18:1) ⇌ cardiolipin (1-18:1, 2-16:1, 3-16:1, 4-18:1) + 1-acylglycerophosphocholine (18:0) | mitochondrial membrane | 2.3.1.23 | TAZ1 | 22345606
MLCL (1-18:1, 2-16:1, 4-18:1):PC (1-16:0, 2-16:1) acyltransferase, mitochondrial membrane | monolysocardiolipin (1-18:1, 2-16:1, 4-18:1) + phosphatidylcholine (1-16:0, 2-16:1) ⇌ cardiolipin (1-18:1, 2-16:1, 3-16:1, 4-18:1) + 1-acylglycerophosphocholine (16:0) | mitochondrial membrane | 2.3.1.23 | TAZ1 | 22345606
MLCL (1-18:1, 2-16:1, 4-18:1):PC (1-16:1, 2-16:1) acyltransferase, mitochondrial membrane | monolysocardiolipin (1-18:1, 2-16:1, 4-18:1) + phosphatidylcholine (1-16:1, 2-16:1) ⇌ cardiolipin (1-18:1, 2-16:1, 3-16:1, 4-18:1) + 1-acylglycerophosphocholine (16:1) | mitochondrial membrane | 2.3.1.23 | TAZ1 | 22345606
MLCL (1-18:1, 2-16:1, 4-18:1):PC (1-18:0, 2-16:1) acyltransferase, mitochondrial membrane | monolysocardiolipin (1-18:1, 2-16:1, 4-18:1) + phosphatidylcholine (1-18:0, 2-16:1) ⇌ cardiolipin (1-18:1, 2-16:1, 3-16:1, 4-18:1) + 1-acylglycerophosphocholine (18:0) | mitochondrial membrane | 2.3.1.23 | TAZ1 | 22345606
MLCL (1-18:1, 2-16:1, 4-18:1):PC (1-18:1, 2-16:1) acyltransferase, mitochondrial membrane | monolysocardiolipin (1-18:1, 2-16:1, 4-18:1) + phosphatidylcholine (1-18:1, 2-16:1) ⇌ cardiolipin (1-18:1, 2-16:1, 3-16:1, 4-18:1) + 1-acylglycerophosphocholine (18:1) | mitochondrial membrane | 2.3.1.23 | TAZ1 | 22345606
MLCL (2-18:1, 3-16:0, 4-16:1):PC (1-18:1, 2-16:1) acyltransferase, mitochondrial membrane | monolysocardiolipin (2-18:1, 3-16:0, 4-16:1) + phosphatidylcholine (1-18:1, 2-16:1) ⇌ cardiolipin (1-16:1, 2-18:1, 3-16:0, 4-16:1) + 1-acylglycerophosphocholine (18:1) | mitochondrial membrane | 2.3.1.23 | TAZ1 | 22345606
MLCL (2-18:1, 3-16:0, 4-16:1):PC (1-16:0, 2-16:1) acyltransferase, mitochondrial membrane | monolysocardiolipin (2-18:1, 3-16:0, 4-16:1) + phosphatidylcholine (1-16:0, 2-16:1) ⇌ cardiolipin (1-16:1, 2-18:1, 3-16:0, 4-16:1) + 1-acylglycerophosphocholine (16:0) | mitochondrial membrane | 2.3.1.23 | TAZ1 | 22345606
MLCL (2-18:1, 3-16:0, 4-16:1):PC (1-16:1, 2-16:1) acyltransferase, mitochondrial membrane | monolysocardiolipin (2-18:1, 3-16:0, 4-16:1) + phosphatidylcholine (1-16:1, 2-16:1) ⇌ cardiolipin (1-16:1, 2-18:1, 3-16:0, 4-16:1) + 1-acylglycerophosphocholine (16:1) | mitochondrial membrane | 2.3.1.23 | TAZ1 | 22345606
MLCL (2-18:1, 3-16:0, 4-16:1):PC (1-18:0, 2-16:1) acyltransferase, mitochondrial membrane | monolysocardiolipin (2-18:1, 3-16:0, 4-16:1) + phosphatidylcholine (1-18:0, 2-16:1) ⇌ cardiolipin (1-16:1, 2-18:1, 3-16:0, 4-16:1) + 1-acylglycerophosphocholine (18:0) | mitochondrial membrane | 2.3.1.23 | TAZ1 | 22345606
MLCL (2-18:1, 3-16:0, 4-16:1):PC (1-18:0, 2-18:1) acyltransferase, mitochondrial membrane | monolysocardiolipin (2-18:1, 3-16:0, 4-16:1) + phosphatidylcholine (1-18:0, 2-18:1) ⇌ 1-acylglycerophosphocholine (18:0) + cardiolipin (1-18:1, 2-18:1, 3-16:0, 4-16:1) | mitochondrial membrane | 2.3.1.23 | TAZ1 | 22345606
MLCL (2-18:1, 3-16:1, 4-16:1):PC (1-18:0, 2-16:1) acyltransferase, mitochondrial membrane | monolysocardiolipin (2-18:1, 3-16:1, 4-16:1) + phosphatidylcholine (1-18:0, 2-16:1) ⇌ cardiolipin (1-16:1, 2-18:1, 3-16:1, 4-16:1) + 1-acylglycerophosphocholine (18:0) | mitochondrial membrane | 2.3.1.23 | TAZ1 | 22345606
MLCL (2-18:1, 3-16:1, 4-16:1):PC (1-16:0, 2-16:1) acyltransferase, mitochondrial membrane | monolysocardiolipin (2-18:1, 3-16:1, 4-16:1) + phosphatidylcholine (1-16:0, 2-16:1) ⇌ cardiolipin (1-16:1, 2-18:1, 3-16:1, 4-16:1) + 1-acylglycerophosphocholine (16:0) | mitochondrial membrane | 2.3.1.23 | TAZ1 | 22345606
MLCL (2-18:1, 3-16:1, 4-16:1):PC (1-16:1, 2-16:1) acyltransferase, mitochondrial membrane | monolysocardiolipin (2-18:1, 3-16:1, 4-16:1) + phosphatidylcholine (1-16:1, 2-16:1) ⇌ cardiolipin (1-16:1, 2-18:1, 3-16:1, 4-16:1) + 1-acylglycerophosphocholine (16:1) | mitochondrial membrane | 2.3.1.23 | TAZ1 | 22345606
MLCL (2-18:1, 3-16:1, 4-16:1):PC (1-18:1, 2-16:1) acyltransferase, mitochondrial membrane | monolysocardiolipin (2-18:1, 3-16:1, 4-16:1) + phosphatidylcholine (1-18:1, 2-16:1) ⇌ cardiolipin (1-16:1, 2-18:1, 3-16:1, 4-16:1) + 1-acylglycerophosphocholine (18:1) | mitochondrial membrane | 2.3.1.23 | TAZ1 | 22345606
MLCL (1-16:1, 2-18:1, 4-16:1):PC (1-16:0, 2-16:1) acyltransferase, mitochondrial membrane | monolysocardiolipin (1-16:1, 2-18:1, 4-16:1) + phosphatidylcholine (1-16:0, 2-16:1) ⇌ cardiolipin (1-16:1, 2-18:1, 3-16:1, 4-16:1) + 1-acylglycerophosphocholine (16:0) | mitochondrial membrane | 2.3.1.23 | TAZ1 | 22345606
MLCL (1-16:1, 2-18:1, 4-16:1):PC (1-16:1, 2-16:1) acyltransferase, mitochondrial membrane | monolysocardiolipin (1-16:1, 2-18:1, 4-16:1) + phosphatidylcholine (1-16:1, 2-16:1) ⇌ cardiolipin (1-16:1, 2-18:1, 3-16:1, 4-16:1) + 1-acylglycerophosphocholine (16:1) | mitochondrial membrane | 2.3.1.23 | TAZ1 | 22345606
MLCL (1-16:1, 2-18:1, 4-16:1):PC (1-18:0, 2-16:1) acyltransferase, mitochondrial membrane | monolysocardiolipin (1-16:1, 2-18:1, 4-16:1) + phosphatidylcholine (1-18:0, 2-16:1) ⇌ cardiolipin (1-16:1, 2-18:1, 3-16:1, 4-16:1) + 1-acylglycerophosphocholine (18:0) | mitochondrial membrane | 2.3.1.23 | TAZ1 | 22345606
MLCL (1-16:1, 2-18:1, 4-16:1):PC (1-18:1, 2-16:1) acyltransferase, mitochondrial membrane | monolysocardiolipin (1-16:1, 2-18:1, 4-16:1) + phosphatidylcholine (1-18:1, 2-16:1) ⇌ cardiolipin (1-16:1, 2-18:1, 3-16:1, 4-16:1) + 1-acylglycerophosphocholine (18:1) | mitochondrial membrane | 2.3.1.23 | TAZ1 | 22345606
MLCL (2-18:1, 3-16:0, 4-16:1):PC (1-18:1, 2-18:1) acyltransferase, mitochondrial membrane | monolysocardiolipin (2-18:1, 3-16:0, 4-16:1) + phosphatidylcholine (1-18:1, 2-18:1) ⇌ 1-acylglycerophosphocholine (18:1) + cardiolipin (1-18:1, 2-18:1, 3-16:0, 4-16:1) | mitochondrial membrane | 2.3.1.23 | TAZ1 | 22345606
MLCL (2-18:1, 3-16:1, 4-16:1):PC (1-18:1, 2-18:1) acyltransferase, mitochondrial membrane | monolysocardiolipin (2-18:1, 3-16:1, 4-16:1) + phosphatidylcholine (1-18:1, 2-18:1) ⇌ 1-acylglycerophosphocholine (18:1) + cardiolipin (1-18:1, 2-18:1, 3-16:1, 4-16:1) | mitochondrial membrane | 2.3.1.23 | TAZ1 | 22345606
MLCL (2-18:1, 3-18:0, 4-16:1):PC (1-18:1, 2-16:1) acyltransferase, mitochondrial membrane | monolysocardiolipin (2-18:1, 3-18:0, 4-16:1) + phosphatidylcholine (1-18:1, 2-16:1) ⇌ cardiolipin (1-16:1, 2-18:1, 3-18:0, 4-16:1) + 1-acylglycerophosphocholine (18:1) | mitochondrial membrane | 2.3.1.23 | TAZ1 | 22345606
MLCL (2-18:1, 3-18:0, 4-16:1):PC (1-16:0, 2-16:1) acyltransferase, mitochondrial membrane | monolysocardiolipin (2-18:1, 3-18:0, 4-16:1) + phosphatidylcholine (1-16:0, 2-16:1) ⇌ cardiolipin (1-16:1, 2-18:1, 3-18:0, 4-16:1) + 1-acylglycerophosphocholine (16:0) | mitochondrial membrane | 2.3.1.23 | TAZ1 | 22345606
MLCL (2-18:1, 3-18:0, 4-16:1):PC (1-16:1, 2-16:1) acyltransferase, mitochondrial membrane | monolysocardiolipin (2-18:1, 3-18:0, 4-16:1) + phosphatidylcholine (1-16:1, 2-16:1) ⇌ cardiolipin (1-16:1, 2-18:1, 3-18:0, 4-16:1) + 1-acylglycerophosphocholine (16:1) | mitochondrial membrane | 2.3.1.23 | TAZ1 | 22345606
MLCL (2-18:1, 3-18:0, 4-16:1):PC (1-18:0, 2-16:1) acyltransferase, mitochondrial membrane | monolysocardiolipin (2-18:1, 3-18:0, 4-16:1) + phosphatidylcholine (1-18:0, 2-16:1) ⇌ cardiolipin (1-16:1, 2-18:1, 3-18:0, 4-16:1) + 1-acylglycerophosphocholine (18:0) | mitochondrial membrane | 2.3.1.23 | TAZ1 | 22345606
MLCL (2-18:1, 3-16:1, 4-16:1):PC (1-18:0, 2-18:1) acyltransferase, mitochondrial membrane | monolysocardiolipin (2-18:1, 3-16:1, 4-16:1) + phosphatidylcholine (1-18:0, 2-18:1) ⇌ 1-acylglycerophosphocholine (18:0) + cardiolipin (1-18:1, 2-18:1, 3-16:1, 4-16:1) | mitochondrial membrane | 2.3.1.23 | TAZ1 | 22345606
MLCL (2-18:1, 3-18:0, 4-16:1):PC (1-18:0, 2-18:1) acyltransferase, mitochondrial membrane | monolysocardiolipin (2-18:1, 3-18:0, 4-16:1) + phosphatidylcholine (1-18:0, 2-18:1) ⇌ 1-acylglycerophosphocholine (18:0) + cardiolipin (1-18:1, 2-18:1, 3-18:0, 4-16:1) | mitochondrial membrane | 2.3.1.23 | TAZ1 | 22345606
MLCL (2-18:1, 3-18:1, 4-16:1):PC (1-18:0, 2-16:1) acyltransferase, mitochondrial membrane | monolysocardiolipin (2-18:1, 3-18:1, 4-16:1) + phosphatidylcholine (1-18:0, 2-16:1) ⇌ cardiolipin (1-16:1, 2-18:1, 3-18:1, 4-16:1) + 1-acylglycerophosphocholine (18:0) | mitochondrial membrane | 2.3.1.23 | TAZ1 | 22345606
MLCL (2-18:1, 3-18:1, 4-16:1):PC (1-16:0, 2-16:1) acyltransferase, mitochondrial membrane | monolysocardiolipin (2-18:1, 3-18:1, 4-16:1) + phosphatidylcholine (1-16:0, 2-16:1) ⇌ cardiolipin (1-16:1, 2-18:1, 3-18:1, 4-16:1) + 1-acylglycerophosphocholine (16:0) | mitochondrial membrane | 2.3.1.23 | TAZ1 | 22345606
MLCL (2-18:1, 3-18:1, 4-16:1):PC (1-16:1, 2-16:1) acyltransferase, mitochondrial membrane | monolysocardiolipin (2-18:1, 3-18:1, 4-16:1) + phosphatidylcholine (1-16:1, 2-16:1) ⇌ cardiolipin (1-16:1, 2-18:1, 3-18:1, 4-16:1) + 1-acylglycerophosphocholine (16:1) | mitochondrial membrane | 2.3.1.23 | TAZ1 | 22345606
MLCL (2-18:1, 3-18:1, 4-16:1):PC (1-18:1, 2-16:1) acyltransferase, mitochondrial membrane | monolysocardiolipin (2-18:1, 3-18:1, 4-16:1) + phosphatidylcholine (1-18:1, 2-16:1) ⇌ cardiolipin (1-16:1, 2-18:1, 3-18:1, 4-16:1) + 1-acylglycerophosphocholine (18:1) | mitochondrial membrane | 2.3.1.23 | TAZ1 | 22345606
MLCL (1-16:1, 2-18:1, 4-16:1):PC (1-16:0, 2-18:1) acyltransferase, mitochondrial membrane | monolysocardiolipin (1-16:1, 2-18:1, 4-16:1) + phosphatidylcholine (1-16:0, 2-18:1) ⇌ cardiolipin (1-16:1, 2-18:1, 3-18:1, 4-16:1) + 1-acylglycerophosphocholine (16:0) | mitochondrial membrane | 2.3.1.23 | TAZ1 | 22345606
MLCL (1-16:1, 2-18:1, 4-16:1):PC (1-16:1, 2-18:1) acyltransferase, mitochondrial membrane | monolysocardiolipin (1-16:1, 2-18:1, 4-16:1) + phosphatidylcholine (1-16:1, 2-18:1) ⇌ cardiolipin (1-16:1, 2-18:1, 3-18:1, 4-16:1) + 1-acylglycerophosphocholine (16:1) | mitochondrial membrane | 2.3.1.23 | TAZ1 | 22345606
MLCL (1-16:1, 2-18:1, 4-16:1):PC (1-18:0, 2-18:1) acyltransferase, mitochondrial membrane | monolysocardiolipin (1-16:1, 2-18:1, 4-16:1) + phosphatidylcholine (1-18:0, 2-18:1) ⇌ cardiolipin (1-16:1, 2-18:1, 3-18:1, 4-16:1) + 1-acylglycerophosphocholine (18:0) | mitochondrial membrane | 2.3.1.23 | TAZ1 | 22345606